One subsystem of Path2Models BMID000000141708, a genome-scale metabolic model of Thermincola potens (strain JR): 6 reactions and 5 genes.
The model assigns no subsystems; reactions are grouped by the KEGG pathway of their KEGG reaction, so a group may be only a fragment of its pathway. Arrows are two-way because the pipeline did not curate directions.

- H2O + (2E)-Octadecenoyl-[acp] <-> 3-Hydroxyoctadecanoyl-[acp] in the intracellular. R07764 (EC 4.2.1.134), encoded by TherJR_2822.
- H(+) + 3-Oxostearoyl-[acp] + NADPH <-> 3-Hydroxyoctadecanoyl-[acp] + NADP(+) in the intracellular. R07763 (EC 1.1.1.100), encoded by TherJR_2074.
- H(+) + 3-oxooctadecanoyl-CoA(4-) + NADPH <-> 3-hydroxyoctadecanoyl-CoA(4-) + NADP(+) in the intracellular. R07759 (EC 1.1.1.-, 1.1.1.211, 1.1.1.330), encoded by TherJR_2074.
- CO(2) + 3-Oxostearoyl-[acp] + holo-[acyl-carrier protein] <-> carboxyacetyl-[acyl-carrier protein] + palmitoyl-[acyl-carrier protein] in the intracellular. R07762 (EC 2.3.1.179, 2.3.1.199, 2.3.1.41), encoded by TherJR_2071.
- H(+) + NADH(2-) + (2E)-Octadecenoyl-[acp] <-> Octadecanoyl-[acyl-carrier protein] + NAD(+) in the intracellular. R07765 (EC 1.3.1.93), encoded by TherJR_2076.
- H2O + palmitoyl-CoA <-> H(+) + palmitate + CoA in the intracellular. Palmitoyl-CoA hydrolase (EC 3.1.2.2, 3.1.2.22), encoded by TherJR_2695.

Genes: TherJR_2822, TherJR_2071, TherJR_2074, TherJR_2076, TherJR_2695

Subsystem: Biosynthesis of unsaturated fatty acids